One subsystem of filtered-Reactions.tbl (DriesClose/Validation-PaRMMoSaHN), a genome-scale metabolic model of an organism or community that the file does not name: 19 reactions and 3 genes.

1. ATP:2'-deoxy-5-hydroxymethylcytidine-5'-diphosphate phosphotransferase, EC 2.7.4.6
   ATP + 2'-Deoxy-5-hydroxymethylcytidine-5'-diphosphate ⇌ ADP + 2'-Deoxy-5-hydroxymethylcytidine-5'-triphosphate  (cytosol)
   Genes: EGBHEG_24165
   KEGG R00139; MetaNetX MNXR106405

2. ATP:UDP phosphotransferase, EC 2.7.4.6
   ATP + UDP ⇌ ADP + UTP  (cytosol)
   Genes: EGBHEG_24165
   KEGG R00156; MetaNetX MNXR101935

3. ATP:GDP phosphotransferase, EC 2.7.4.6
   ATP + GDP ⇌ ADP + GTP  (cytosol)
   Genes: EGBHEG_24165
   KEGG R00330; MetaNetX MNXR96119

4. ATP:nucleoside-diphosphate phosphotransferase, EC 2.7.4.6
   ATP + NDP ⇌ ADP + NTP  (cytosol)
   Genes: EGBHEG_24165
   KEGG R00331; MetaNetX MNXR106478

5. ATP:CDP phosphotransferase, EC 2.7.4.6
   ATP + CDP ⇌ ADP + CTP  (cytosol)
   Genes: EGBHEG_24165
   KEGG R00570; MetaNetX MNXR101936

6. ATP:IDP phosphotransferase, EC 2.7.4.6
   ATP + IDP ⇌ ADP + ITP  (cytosol)
   Genes: EGBHEG_24165
   KEGG R00722; MetaNetX MNXR101941

7. ATP:dTMP phosphotransferase, EC 2.7.4.12, 2.7.4.13, 2.7.4.9
   H+ + ATP + dTMP ⇌ ADP + dTDP  (cytosol)
   Genes: EGBHEG_24465
   KEGG R02094; MetaNetX MNXR97804

8. ATP:dTDP phosphotransferase, EC 2.7.4.6
   ATP + dTDP ⇌ ADP + TTP  (cytosol)
   Genes: EGBHEG_24165
   KEGG R02093; MetaNetX MNXR101937

9. ATP:dUMP phosphotransferase, EC 2.7.4.12, 2.7.4.13, 2.7.4.9
   H+ + ATP + dUMP ⇌ ADP + dUDP  (cytosol)
   Genes: EGBHEG_24465
   KEGG R02098; MetaNetX MNXR105160

10. ATP:dUDP phosphotransferase, EC 2.7.4.6
   ATP + dUDP ⇌ ADP + dUTP  (cytosol)
   Genes: EGBHEG_24165
   KEGG R02331; MetaNetX MNXR101938

11. ATP:dIDP phosphotransferase, EC 2.7.4.6
   ATP + dIDP ⇌ ADP + dITP  (cytosol)
   Genes: EGBHEG_24165
   KEGG R03530; MetaNetX MNXR101934

12. ATP:dADP phosphotransferase, EC 2.7.4.6
   ATP + dADP ⇌ ADP + dATP  (cytosol)
   Genes: EGBHEG_24165
   KEGG R01137; MetaNetX MNXR101940

13. ATP:dGDP phosphotransferase, EC 2.7.4.6
   ATP + dGDP ⇌ ADP + dGTP  (cytosol)
   Genes: EGBHEG_24165
   KEGG R01857; MetaNetX MNXR96118

14. ATP:dCDP phosphotransferase, EC 2.7.4.6
   ATP + dCDP ⇌ ADP + dCTP  (cytosol)
   Genes: EGBHEG_24165
   KEGG R02326; MetaNetX MNXR101939

15. 2'-Deoxyadenosine 5'-diphosphate:oxidized-thioredoxin 2'-oxidoreductase, EC 1.17.4.1
   ADP + trdrd → H2O + dADP + trdox  (cytosol)
   Genes: EGBHEG_24050
   KEGG R02017; MetaNetX MNXR104060

16. 2'-Deoxyribonucleoside diphosphate:oxidized-thioredoxin 2'-oxidoreductase, EC 1.17.4.1
   H2O + trdox + 2'-Deoxyribonucleoside diphosphate ⇌ trdrd + Ribonucleoside diphosphate  (cytosol)
   Genes: EGBHEG_24050
   KEGG R04294; MetaNetX MNXR108790

17. 2'-Deoxyguanosine 5'-diphosphate:oxidized-thioredoxin 2'-oxidoreductase, EC 1.17.4.1
   GDP + trdrd → H2O + dGDP + trdox  (cytosol)
   Genes: EGBHEG_24050
   KEGG R02019; MetaNetX MNXR104062

18. 2'-Deoxyuridine 5'-diphosphate:oxidized-thioredoxin 2'-oxidoreductase, EC 1.17.4.1
   UDP + trdrd → H2O + dUDP + trdox  (cytosol)
   Genes: EGBHEG_24050
   KEGG R02018; MetaNetX MNXR104066

19. 2'-Deoxycytidine diphosphate:oxidized-thioredoxin 2'-oxidoreductase, EC 1.17.4.1
   CDP + trdrd → H2O + dCDP + trdox  (cytosol)
   Genes: EGBHEG_24050
   KEGG R02024; MetaNetX MNXR104064

Subsystem: pyrimidine deoxyribonucleotides de novo biosynthesis III